Pathway: Porphyrin metabolism - Klebsiella pneumoniae blaNDM-1
KEGG pathway kpb00860
Organism: Klebsiella pneumoniae blaNDM-1 (Prokaryotes > Bacteria > Enterobacteria > Klebsiella)
The steps and any description are KEGG's general ones. This genome's genes are matched to them by orthology.
Class: Metabolism > Metabolism of cofactors and vitamins

Porphyrins are a group of chemical compounds with the backbone ring structure consisting of four linked pyrrole units. Metal complexes of porphyrins, as well as those of corrinoids with the one-carbon shorter ring structure, play important biological roles. They include iron-containing heme, magnesium-containing chlorophyll, nickel-containing coenzyme F430 and cobalt-containing cobamide (such as vitamin B12 coenzyme) as shown in this map.

## Heme biosynthesis, plants and bacteria, glutamate => heme (module M00121, complete in this genome)
1) L-Glutamate => L-Glutamyl-tRNA(Glu). tRNA(Glu) + L-Glutamate + ATP <=> L-Glutamyl-tRNA(Glu) + Diphosphate + AMP (R05578, EC 6.1.1.17). Catalysed by glutamyl-tRNA synthetase: gltX (FH42_09865).
2) L-Glutamyl-tRNA(Glu) => (S)-4-Amino-5-oxopentanoate. L-Glutamyl-tRNA(Glu) + NADPH + H+ <=> (S)-4-Amino-5-oxopentanoate + tRNA(Glu) + NADP+ (R04109, EC 1.2.1.70). Catalysed by glutamyl-tRNA reductase: hemA (FH42_07295).
3) (S)-4-Amino-5-oxopentanoate => 5-Aminolevulinate. 5-Aminolevulinate <=> (S)-4-Amino-5-oxopentanoate (R02272, EC 5.4.3.8). Catalysed by glutamate-1-semialdehyde 2,1-aminomutase: FH42_21690.
4) 5-Aminolevulinate => Porphobilinogen. 2 5-Aminolevulinate <=> Porphobilinogen + 2 H2O (R00036, EC 4.2.1.24). Catalysed by porphobilinogen synthase: FH42_22500.
5) Porphobilinogen => Hydroxymethylbilane. 4 Porphobilinogen + H2O <=> Hydroxymethylbilane + 4 Ammonia (R00084, EC 2.5.1.61). Catalysed by hydroxymethylbilane synthase: hemC (FH42_17885).
6) Hydroxymethylbilane => Uroporphyrinogen III. Hydroxymethylbilane <=> Uroporphyrinogen III + H2O (R03165, EC 4.2.1.75). Catalysed by uroporphyrinogen-III synthase: hemD (FH42_17880).
7) Uroporphyrinogen III => Coproporphyrinogen III. Uroporphyrinogen III <=> Coproporphyrinogen III + 4 CO2 (R03197, EC 4.1.1.37). Catalysed by uroporphyrinogen decarboxylase: hemE (FH42_18255).
8) Coproporphyrinogen III => Protoporphyrinogen IX. Coproporphyrinogen III + Oxygen <=> Protoporphyrinogen IX + 2 CO2 + 2 H2O (R03220, EC 1.3.3.3). Catalysed by coproporphyrinogen III oxidase: FH42_10015. Alternatively: Coproporphyrinogen III + 2 S-Adenosyl-L-methionine <=> Protoporphyrinogen IX + 2 CO2 + 2 L-Methionine + 2 5'-Deoxyadenosine (R06895, EC 1.3.98.3). Catalysed by oxygen-independent coproporphyrinogen III oxidase: FH42_17220.
9) Protoporphyrinogen IX => Protoporphyrin. Protoporphyrinogen IX + 3 Quinone <=> Protoporphyrin + 3 Hydroquinone (R09489, EC 1.3.5.3). Catalysed by menaquinone-dependent protoporphyrinogen oxidase: hemG (FH42_18085).
10) Protoporphyrin => Heme. Protoporphyrin + Fe2+ <=> Heme + 2 H+ (R00310, EC 4.98.1.1). Catalysed by protoporphyrin/coproporphyrin ferrochelatase: FH42_23225.

## Cobalamin biosynthesis, cobyrinate a,c-diamide => cobalamin (module M00122, complete in this genome)
1) Cob(II)yrinate a,c diamide => Adenosyl cobyrinate a,c diamide. 2 ATP + 2 Cob(II)yrinate a,c diamide + [Reduced NADPH---hemoprotein reductase] <=> 2 Triphosphate + 2 Adenosyl cobyrinate a,c diamide + [Oxidized NADPH---hemoprotein reductase] (R12184, EC 2.5.1.17). Catalysed by cob(I)alamin adenosyltransferase: FH42_13740; cob(I)alamin adenosyltransferase: FH42_02210.
2) Adenosyl cobyrinate a,c diamide => Adenosyl cobyrinate hexaamide. Adenosyl cobyrinate a,c diamide + 4 L-Glutamine + 4 ATP + 4 H2O <=> Adenosyl cobyrinate hexaamide + 4 L-Glutamate + 4 Orthophosphate + 4 ADP (R05225, EC 6.3.5.10). Catalysed by adenosylcobyric acid synthase: FH42_11880.
3) Adenosyl cobyrinate hexaamide => Adenosyl cobinamide. ATP + Adenosyl cobyrinate hexaamide + (R)-1-Aminopropan-2-ol <=> ADP + Orthophosphate + Adenosyl cobinamide (R07302, EC 6.3.1.10). Catalysed by adenosylcobinamide-phosphate synthase: FH42_11955.
4) Adenosyl cobinamide => Adenosyl cobinamide phosphate. Adenosyl cobinamide + ATP <=> Adenosyl cobinamide phosphate + ADP (R05221, EC 2.7.1.156). Catalysed by adenosylcobinamide kinase / adenosylcobinamide-phosphate guanylyltransferase: cobU (FH42_11875). Alternatively: Adenosyl cobinamide + GTP <=> Adenosyl cobinamide phosphate + GDP (R06558, EC 2.7.1.156). Catalysed by adenosylcobinamide kinase / adenosylcobinamide-phosphate guanylyltransferase: cobU.
  Alternative to steps 3-4: Adenosyl cobyrinate hexaamide => Adenosyl cobinamide phosphate. Adenosyl cobyrinate hexaamide + D-1-Aminopropan-2-ol O-phosphate + ATP <=> Adenosyl cobinamide phosphate + ADP + Orthophosphate (R06529, EC 6.3.1.10). Catalysed by adenosylcobinamide-phosphate synthase: FH42_11955.
5) Adenosyl cobinamide phosphate => Adenosine-GDP-cobinamide. Adenosyl cobinamide phosphate + GTP <=> Adenosine-GDP-cobinamide + Diphosphate (R05222, EC 2.7.7.62). Catalysed by adenosylcobinamide kinase / adenosylcobinamide-phosphate guanylyltransferase: cobU.
6) New starting compound: Dimethylbenzimidazole => N1-(5-Phospho-alpha-D-ribosyl)-5,6-dimethylbenzimidazole. Nicotinate D-ribonucleotide + Dimethylbenzimidazole <=> Nicotinate + N1-(5-Phospho-alpha-D-ribosyl)-5,6-dimethylbenzimidazole + H+ (R04148, EC 2.4.2.21). Catalysed by nicotinate-nucleotide--dimethylbenzimidazole phosphoribosyltransferase: cobT (FH42_08430), cobT (FH42_11870).
7) N1-(5-Phospho-alpha-D-ribosyl)-5,6-dimethylbenzimidazole => alpha-Ribazole. N1-(5-Phospho-alpha-D-ribosyl)-5,6-dimethylbenzimidazole + H2O <=> alpha-Ribazole + Orthophosphate (R04594, EC 3.1.3.73). Catalysed by alpha-ribazole phosphatase: FH42_24395.
8) Adenosine-GDP-cobinamide + alpha-Ribazole => Cobamide coenzyme. Cobamide coenzyme + GMP <=> Adenosine-GDP-cobinamide + alpha-Ribazole (R05223, EC 2.7.8.26). Catalysed by adenosylcobinamide-GDP ribazoletransferase: cobS (FH42_08435).

## Siroheme biosynthesis, glutamyl-tRNA => siroheme (module M00846, complete in this genome)
1) L-Glutamyl-tRNA(Glu) => (S)-4-Amino-5-oxopentanoate. Reaction R04109 (hemA), as in step 2 of module M00121.
2) (S)-4-Amino-5-oxopentanoate => 5-Aminolevulinate. Reaction R02272 (FH42_21690), as in step 3 of module M00121.
3) 5-Aminolevulinate => Porphobilinogen. Reaction R00036 (FH42_22500), as in step 4 of module M00121.
4) Porphobilinogen => Hydroxymethylbilane. Reaction R00084 (hemC), as in step 5 of module M00121.
5) Hydroxymethylbilane => Uroporphyrinogen III. Reaction R03165 (hemD), as in step 6 of module M00121.
6) Uroporphyrinogen III => Precorrin 2. 2 S-Adenosyl-L-methionine + Uroporphyrinogen III <=> 2 S-Adenosyl-L-homocysteine + Precorrin 2 (R03194, EC 2.1.1.107). Catalysed by uroporphyrin-III C-methyltransferase / precorrin-2 dehydrogenase / sirohydrochlorin ferrochelatase: cysG (FH42_15100), FH42_11595; uroporphyrin-III C-methyltransferase: FH42_17875.
7) Precorrin 2 => Sirohydrochlorin. Precorrin 2 + NAD+ <=> Sirohydrochlorin + NADH + H+ (R03947, EC 1.3.1.76). Catalysed by uroporphyrin-III C-methyltransferase / precorrin-2 dehydrogenase / sirohydrochlorin ferrochelatase: cysG, FH42_11595.
8) Sirohydrochlorin => Siroheme. Siroheme + 2 H+ <=> Fe2+ + Sirohydrochlorin (R02864, EC 4.99.1.4). Catalysed by uroporphyrin-III C-methyltransferase / precorrin-2 dehydrogenase / sirohydrochlorin ferrochelatase: cysG, FH42_11595.

## Cobalamin biosynthesis, anaerobic, uroporphyrinogen III => sirohydrochlorin => cobyrinate a,c-diamide (module M00924, partly present)
1) Uroporphyrinogen III => Precorrin 2. Reaction R03194 (cysG, FH42_11595, FH42_17875), as in step 6 of module M00846.
2) Precorrin 2 => Sirohydrochlorin. Reaction R03947 (cysG, FH42_11595), as in step 7 of module M00846.
3) Sirohydrochlorin => Cobalt-sirohydrochlorin. Sirohydrochlorin + Cobalt ion <=> Cobalt-sirohydrochlorin + 2 H+ (R05807, EC 4.99.1.3). Catalysed by sirohydrochlorin cobaltochelatase: FH42_11910.
4) Cobalt-sirohydrochlorin => Cobalt-factor III. Cobalt-sirohydrochlorin + S-Adenosyl-L-methionine <=> Cobalt-factor III + S-Adenosyl-L-homocysteine (R05808, EC 2.1.1.151). Catalysed by precorrin-2/cobalt-factor-2 C20-methyltransferase: FH42_11905.
5) Cobalt-factor III => Cobalt-precorrin 4. S-Adenosyl-L-methionine + Cobalt-factor III + Reduced acceptor <=> S-Adenosyl-L-homocysteine + Cobalt-precorrin 4 + Acceptor (R11580, EC 2.1.1.272). Catalysed by precorrin-3B C17-methyltransferase / cobalt-factor III methyltransferase: cbiH (FH42_11920).
6) Cobalt-precorrin 4 => Cobalt-precorrin 5A. Cobalt-precorrin 4 + S-Adenosyl-L-methionine <=> Cobalt-precorrin 5A + S-Adenosyl-L-homocysteine (R05810, EC 2.1.1.271). Catalysed by precorrin-4/cobalt-precorrin-4 C11-methyltransferase: cbiF (FH42_11930).
7) Cobalt-precorrin 5A => Cobalt-precorrin 5B. Cobalt-precorrin 5A + H2O <=> Cobalt-precorrin 5B + Acetaldehyde (R07772, EC 3.7.1.12). Catalysed by cobalt-precorrin 5A hydrolase: FH42_11925.
8) Cobalt-precorrin 5B => Cobalt-precorrin 6. Cobalt-precorrin 5B + S-Adenosyl-L-methionine <=> Cobalt-precorrin 6 + S-Adenosyl-L-homocysteine (R07773, EC 2.1.1.195). Catalysed by cobalt-precorrin-5B (C1)-methyltransferase: cbiD (FH42_11945).
9) Cobalt-precorrin 6 => Cobalt-dihydro-precorrin 6. Cobalt-precorrin 6 + NADH + H+ <=> Cobalt-dihydro-precorrin 6 + NAD+ (R05812, EC 1.3.1.106). Catalysed by precorrin-6A/cobalt-precorrin-6A reductase: FH42_11915.
10) Cobalt-dihydro-precorrin 6 => Cobalt-precorrin 7. Cobalt-dihydro-precorrin 6 + S-Adenosyl-L-methionine <=> Cobalt-precorrin 7 + S-Adenosyl-L-homocysteine + CO2 (R07774, EC 2.1.1.196). Catalysed by cobalt-precorrin-6B (C15)-methyltransferase: FH42_11935.
11) Cobalt-precorrin 7 => Cobalt-precorrin 8. Cobalt-precorrin 7 + S-Adenosyl-L-methionine <=> Cobalt-precorrin 8 + S-Adenosyl-L-homocysteine (R07775, EC 2.1.1.289). Catalysed by cobalt-precorrin-7 (C5)-methyltransferase: FH42_11940.
12) Cobalt-precorrin 8 <=> Cobyrinate (R05814, EC 5.4.99.60). Catalysed by precorrin-8X/cobalt-precorrin-8 methylmutase: cbiC (FH42_11950).
13) Cobyrinate => Cob(II)yrinate a,c diamide. Cobyrinate + 2 L-Glutamine + 2 ATP + 2 H2O <=> Cob(II)yrinate a,c diamide + 2 L-Glutamate + 2 ADP + 2 Orthophosphate (R05815, EC 6.3.5.11). Catalysed by cobyrinic acid a,c-diamide synthase: FH42_11960.

## Cobalamin biosynthesis, aerobic, uroporphyrinogen III => precorrin 2 => cobyrinate a,c-diamide (module M00925, partly present)
1) Uroporphyrinogen III => Precorrin 2. Reaction R03194 (cysG, FH42_11595, FH42_17875), as in step 6 of module M00846.
2) Precorrin 2 => Precorrin 3A. S-Adenosyl-L-methionine + Precorrin 2 <=> S-Adenosyl-L-homocysteine + Precorrin 3A + H+ (R03948, EC 2.1.1.130). Catalysed by precorrin-2/cobalt-factor-2 C20-methyltransferase: FH42_11905.
3) Precorrin 3A => Precorrin 3B. Reaction R05217. No gene is listed for this step.
4) Precorrin 3B => Precorrin 4. S-Adenosyl-L-methionine + Precorrin 3B <=> S-Adenosyl-L-homocysteine + Precorrin 4 (R05180, EC 2.1.1.131). Catalysed by precorrin-3B C17-methyltransferase / cobalt-factor III methyltransferase: cbiH.
5) Precorrin 4 => Precorrin 5. S-Adenosyl-L-methionine + Precorrin 4 <=> S-Adenosyl-L-homocysteine + Precorrin 5 (R05181, EC 2.1.1.133). Catalysed by precorrin-4/cobalt-precorrin-4 C11-methyltransferase: cbiF.
6) Precorrin 5 => Precorrin 6X. Reaction R05219. No gene is listed for this step.
7) Precorrin 6X => Precorrin 6Y. Precorrin 6Y + NADP+ <=> Precorrin 6X + NADPH + H+ (R05150, EC 1.3.1.54). Catalysed by precorrin-6A/cobalt-precorrin-6A reductase: FH42_11915.
8) Precorrin 6Y => Precorrin 8X. Reaction R05149. No gene is listed for this step.
9) Precorrin 8X <=> Hydrogenobyrinate (R05177, EC 5.4.99.61). Catalysed by precorrin-8X/cobalt-precorrin-8 methylmutase: cbiC.
10) Hydrogenobyrinate => Hydrogenobyrinate a,c diamide. Hydrogenobyrinate + 2 L-Glutamine + 2 ATP + 2 H2O <=> Hydrogenobyrinate a,c diamide + 2 Orthophosphate + 2 L-Glutamate + 2 ADP (R05224, EC 6.3.5.9). Catalysed by cobyrinic acid a,c-diamide synthase: FH42_11960.
11) Hydrogenobyrinate a,c diamide => Cob(II)yrinate a,c diamide. Reaction R05227. No gene is listed for this step.

## Further reactions
  Coproporphyrin III => Fe-coproporphyrin III. Fe-coproporphyrin III + 2 H+ <=> Coproporphyrin III + Fe2+ (R11329, EC 4.99.1.9). Catalysed by protoporphyrin/coproporphyrin ferrochelatase: FH42_23225.
  Cob(I)yrinate a,c diamide => Adenosyl cobyrinate a,c diamide. Cob(I)yrinate a,c diamide + ATP <=> Adenosyl cobyrinate a,c diamide + Triphosphate (R05220, EC 2.5.1.17). Catalysed by cob(I)alamin adenosyltransferase: FH42_13740; cob(I)alamin adenosyltransferase: FH42_02210.
  Uroporphyrinogen I => Coproporphyrinogen I. Uroporphyrinogen I <=> Coproporphyrinogen I + 4 CO2 (R04972, EC 4.1.1.37). Catalysed by uroporphyrinogen decarboxylase: hemE.
  Fe2+ => Fe3+. Oxygen + 4 Fe2+ + 4 H+ <=> 4 Fe3+ + 2 H2O (R00078, EC 1.16.3.1). Catalysed by bacterioferritin: FH42_14940.
  Heme => Heme O. Heme + H2O + trans,trans-Farnesyl diphosphate <=> Heme O + Diphosphate (R07411, EC 2.5.1.141). Catalysed by heme o synthase: FH42_22880.
  Cob(I)alamin => Cobamide coenzyme. ATP + Cob(I)alamin <=> Triphosphate + Cobamide coenzyme (R01492, EC 2.5.1.154, 2.5.1.17). Catalysed by cob(I)alamin adenosyltransferase: FH42_13740; ethanolamine utilization cobalamin adenosyltransferase: FH42_10085; cob(I)alamin adenosyltransferase: FH42_02210.
  L-Threonine => L-Threonine O-3-phosphate. L-Threonine + ATP <=> L-Threonine O-3-phosphate + ADP (R06531, EC 2.7.1.177). Catalysed by L-threonine kinase: FH42_12075.
  L-Threonine O-3-phosphate => D-1-Aminopropan-2-ol O-phosphate. L-Threonine O-3-phosphate <=> D-1-Aminopropan-2-ol O-phosphate + CO2 (R06530, EC 4.1.1.81). Catalysed by threonine-phosphate decarboxylase: FH42_12080.
  Cobinamide => Adenosyl cobinamide. ATP + Cobinamide <=> Triphosphate + Adenosyl cobinamide (R07268, EC 2.5.1.17). Catalysed by cob(I)alamin adenosyltransferase: FH42_13740; cob(I)alamin adenosyltransferase: FH42_02210.

## Compounds on the reference map, across all species
L-Glutamate; Heme; Glycine; L-Threonine; Cobamide coenzyme; 5-Aminolevulinate; Bilirubin; Biliverdin; Cytochrome c; Cob(II)alamin; Siroheme; Cob(I)alamin; Porphobilinogen; Aquacob(III)alamin; Hydroxymethylbilane; Uroporphyrinogen III; Protoporphyrinogen IX; Hemoglobin; Chlorophyllide; Protoporphyrin; Precorrin 2; Uroporphyrin III; 4,5-Dioxopentanoate; Cyanocobalamin; Protochlorophyllide; L-Glutamyl-tRNA(Glu); Transferrin[Fe(II)]2; Dimethylbenzimidazole; Transferrin[Fe(III)]2; (R)-1-Aminopropan-2-ol; Coproporphyrinogen III; Aminoimidazole ribotide; Magnesium protoporphyrin; (S)-4-Amino-5-oxopentanoate; D-1-Aminopropan-2-ol O-phosphate; Magnesium protoporphyrin monomethyl ester; N1-(5-Phospho-alpha-D-ribosyl)-5,6-dimethylbenzimidazole; Chlorophyll a; Chlorophyll b; Uroporphyrinogen I; Uroporphyrin I; Coproporphyrinogen I; Coproporphyrin I; Coproporphyrin III; Precorrin 3A; Cobyrinate; Cobinamide; alpha-Ribazole; Coenzyme F430; Sirohydrochlorin; Apoferritin; Apotransferrin; Oxyhemoglobin; Myoglobin; Cytochrome a; Catalase; Peroxidase; (3Z)-Phycocyanobilin; Bilirubin beta-diglucuronide; L-Urobilinogen; I-Urobilinogen; D-Urobilinogen; L-Urobilin; Urobilin; D-Urobilin; Pheophytin a; Bacteriopheophytin; (3Z)-Phycoerythrobilin; (3Z)-Phytochromobilin; Precorrin 6Y; Precorrin 6X; Hydrogenobyrinate; Precorrin 3B; Precorrin 4; Precorrin 8X; Precorrin 5; Hydrogenobyrinate a,c diamide; Cob(II)yrinate a,c diamide; Cob(I)yrinate a,c diamide; Adenosyl cobyrinate a,c diamide; Adenosyl cobyrinate hexaamide; Adenosyl cobinamide; Adenosyl cobinamide phosphate; Adenosine-GDP-cobinamide; Bacteriochlorophyll a; Bacteriochlorophyll b; Cobalt-sirohydrochlorin; Cobalt-precorrin 4; Cobalt-precorrin 6; Cobalt-dihydro-precorrin 6; Cobalt-precorrin 8; 15,16-Dihydrobiliverdin; 13(1)-Hydroxy-magnesium-protoporphyrin IX 13-monomethyl ester; 13(1)-Oxo-magnesium-protoporphyrin IX 13-monomethyl ester; Divinylprotochlorophyllide; Divinyl chlorophyllide a; Divinylchlorophyll a; Zn-Bacteriochlorophyll a; L-Threonine O-3-phosphate; Fe2+; Fe3+; Heme A; Heme O; Cobalt-precorrin 5A; Cobalt-precorrin 5B; Cobalt-precorrin 7; 7(1)-Hydroxychlorophyllide a; Chlorophyllide b; Cobalt-factor III; Pheophorbide a; Red chlorophyll catabolite; Pyropheophorbide a; Primary fluorescent chlorophyll catabolite; 7(1)-Hydroxychlorophyll a; 3-Vinylbacteriochlorophyllide a; 3-Hydroxyethylbacteriochlorophyllide a; 3-Hydroxyethylchlorophyllide a; Bacteriochlorophyllide a; Bacteriochlorophyllide b; 8-Ethyl-12-methyl-3-vinylbacteriochlorophyllide d; Bacteriochlorophyllide d; Bacteriochlorophyllide c; Bacteriochlorophyll d; Bacteriochlorophyll c; Ferritin; 5-Oxo-delta-bilirubin; Geranylgeranyl bacteriochlorophyllide a; Fe-coproporphyrin III; 8,12-Diethyl-3-vinylbacteriochlorophyllide d; 12-Ethyl-8-propyl-3-vinylbacteriochlorophyllide d; 12-Ethyl-8-isobutyl-3-vinylbacteriochlorophyllide d; 8-Ethyl-12-methylbacteriochlorophyllide d; 8,12-Diethylbacteriochlorophyllide d; 12-Ethyl-8-propylbacteriochlorophyllide d; 12-Ethyl-8-isobutylbacteriochlorophyllide d; Geranylgeranyl bacteriochlorophyllide b; Nickel-sirohydrochlorin; Nickel-sirohydrochlorin a,c-diamide; 15,17(3)-Seco-F430-17(3)-acid; Bacteriochlorophyllide e; Biliverdin-IX-delta; Biliverdin-IX-beta; 5-Hydroxybenzimidazole; 12,18-Didecarboxysiroheme; Dihydro-heme d1; Heme d1; 5-Methoxybenzimidazole; 5-Methoxy-6-methylbenzimidazole

## Modules complete in this genome
  Heme biosynthesis, plants and bacteria, glutamate => heme (M00121)
  Cobalamin biosynthesis, cobyrinate a,c-diamide => cobalamin (M00122)
  Siroheme biosynthesis, glutamyl-tRNA => siroheme (M00846)

## Related pathways
  Purine metabolism; Alanine, aspartate and glutamate metabolism; Glycine, serine and threonine metabolism; Riboflavin metabolism
